Phosphatidylcholine Biosynthesis PC(22:5(7Z,10Z,13Z,16Z,19Z)/22:4(7Z,10Z,13Z,16Z)) (SMP0014963, PW015834)

Organism: Homo sapiens
Category: Metabolite Pathway / Metabolic

Description:
Phosphatidylcholines (PC) are a class of phospholipids that incorporate a phosphocholine headgroup into a diacylglycerol backbone. They are the most abundant phospholipid in eukaryotic cell membranes and has both structural and signalling roles. In eukaryotes, there exist two phosphatidylcholine biosynthesis pathways: the Kennedy pathway and the methylation pathway. The Kennedy pathway begins with the direct phosphorylation of free choline into phosphocholine followed by conversion into CDP-choline and subsequently phosphatidylcholine. It is the major synthesis route in animals. The methylation pathway involves the 3 successive methylations of phosphatidylethanolamine to form phosphatidylcholine. The first reaction of the Kennedy pathway involves the cytosol-localized enzyme choline/ethanolamine kinase catalyzing the conversion of choline into phosphocholine. Second, choline-phosphate cytidylyltransferase, localized to the endoplasmic reticulum membrane, catalyzes the conversion of phosphocholine to CDP-choline. Last, choline/ethanolaminephosphotransferase catalyzes phosphatidylcholine biosynthesis from CDP-choline. It requires either magnesium or manganese ions as cofactors. A parallel Kennedy pathway forms phosphatidylethanolamine from ethanolamine - the only difference being a different enzyme, ethanolamine-phosphate cytidylyltransferase, catalyzing the second step. Phosphatidylethanolamine is also synthesized from phosphatidylserine in the mitochondrial membrane by phosphatidylserine decarboxylase. Phosphatidylethanolamine funnels into the methylation pathway in which phosphatidylethanolamine N-methyltransferase (PEMT) then catalyzes three sequential N-methylation steps to convert phosphatidylethanolamine to phosphatidylcholine. PEMT uses S-adenosyl-L-methionine as a methyl donor.

Steps:
1. Ethanolamine + Adenosine triphosphate => Adenosine diphosphate + Hydrogen Ion + O-Phosphoethanolamine; enzyme: Choline kinase alpha (CHKA); EC 2.7.1.82
2. Cytidine triphosphate + O-Phosphoethanolamine => CDP-Ethanolamine + Pyrophosphate; enzyme: Ethanolamine-phosphate cytidylyltransferase (PCYT2); EC 2.7.7.14
3. CDP-Ethanolamine + DG(22:5(7Z,10Z,13Z,16Z,19Z)/22:4(7Z,10Z,13Z,16Z)/0:0) => Cytidine monophosphate + PE(22:5(7Z,10Z,13Z,16Z,19Z)/22:4(7Z,10Z,13Z,16Z)); enzyme: Choline/ethanolaminephosphotransferase 1 (CEPT1)
4. PE(22:5(7Z,10Z,13Z,16Z,19Z)/22:4(7Z,10Z,13Z,16Z)) + S-Adenosylmethionine => S-Adenosylhomocysteine + PE-NMe(22:5(7Z,10Z,13Z,16Z,19Z)/22:4(7Z,10Z,13Z,16Z)); enzyme: Phosphatidylethanolamine N-methyltransferase (PEMT)
5. PE-NMe(22:5(7Z,10Z,13Z,16Z,19Z)/22:4(7Z,10Z,13Z,16Z)) + S-Adenosylmethionine => S-Adenosylhomocysteine + PE-NMe2(22:5(7Z,10Z,13Z,16Z,19Z)/22:4(7Z,10Z,13Z,16Z)); enzyme: Phosphatidylethanolamine N-methyltransferase (PEMT); EC 2.1.1.71
6. PE-NMe2(22:5(7Z,10Z,13Z,16Z,19Z)/22:4(7Z,10Z,13Z,16Z)) + S-Adenosylmethionine => S-Adenosylhomocysteine + PC(22:5(7Z,10Z,13Z,16Z,19Z)/22:4(7Z,10Z,13Z,16Z)); enzyme: Phosphatidylethanolamine N-methyltransferase (PEMT); EC 2.1.1.71
7. Choline + Adenosine triphosphate => Adenosine diphosphate + Phosphorylcholine; enzyme: Choline kinase alpha (CHKA)
8. Cytidine triphosphate + Phosphorylcholine => CDP-Choline + Pyrophosphate; enzyme: Choline-phosphate cytidylyltransferase A (PCYT1A); EC 2.7.7.15
9. DG(22:5(7Z,10Z,13Z,16Z,19Z)/22:4(7Z,10Z,13Z,16Z)/0:0) + CDP-Choline => Cytidine monophosphate + Hydrogen Ion + PC(22:5(7Z,10Z,13Z,16Z,19Z)/22:4(7Z,10Z,13Z,16Z)); enzyme: Choline/ethanolaminephosphotransferase 1 (CEPT1)
10. PS(22:5(7Z,10Z,13Z,16Z,19Z)/22:4(7Z,10Z,13Z,16Z)) => Carbon dioxide + PE(22:5(7Z,10Z,13Z,16Z,19Z)/22:4(7Z,10Z,13Z,16Z)); enzyme: Phosphatidylserine decarboxylase proenzyme (PISD)

Proteins:
Phosphatidylethanolamine N-methyltransferase (PEMT, Q9UBM1); Phosphatidylserine decarboxylase proenzyme (PISD, Q9UG56); Ethanolamine-phosphate cytidylyltransferase (PCYT2, Q99447); Choline/ethanolaminephosphotransferase 1 (CEPT1, Q9Y6K0); Choline kinase alpha (CHKA, P35790); Choline-phosphate cytidylyltransferase A (PCYT1A, P49585)

Metabolites:
Adenosine diphosphate; Adenosine triphosphate; CDP-Choline; CDP-Ethanolamine; Carbon dioxide; Choline; Cytidine monophosphate; Cytidine triphosphate; DG(22:5(7Z,10Z,13Z,16Z,19Z)/22:4(7Z,10Z,13Z,16Z)/0:0); Ethanolamine; Hydrogen Ion; O-Phosphoethanolamine; PC(22:5(7Z,10Z,13Z,16Z,19Z)/22:4(7Z,10Z,13Z,16Z)); PE(22:5(7Z,10Z,13Z,16Z,19Z)/22:4(7Z,10Z,13Z,16Z)); PE-NMe(22:5(7Z,10Z,13Z,16Z,19Z)/22:4(7Z,10Z,13Z,16Z)); PE-NMe2(22:5(7Z,10Z,13Z,16Z,19Z)/22:4(7Z,10Z,13Z,16Z)); PS(22:5(7Z,10Z,13Z,16Z,19Z)/22:4(7Z,10Z,13Z,16Z)); Phosphorylcholine; Pyrophosphate; S-Adenosylhomocysteine; S-Adenosylmethionine

References:
PMID 19915674, PMID 22791820, PMID 10893425, PMID 24387990, PMID 24387991, PMID 7918629, PMID 9083101, PMID 14702039